AGORA2 Streptococcus agalactiae FSL S3 268: Fatty acid biosynthesis
Organism: Streptococcus agalactiae FSL S3 268
3 reactions and 1 gene.

- 3-Hydroxy-OPC4-CoA + NAD+ <-> 3-Oxo-OPC4-CoA + H+ + NADH in the cytosol. 3-Hydroxy-OPC4-CoA :NAD+ Oxidoreductase, encoded by SAG0044_RS118570.
- 3-Hydroxy-OPC6-CoA + NAD+ <-> 3-Oxo-OPC6-CoA + H+ + NADH in the cytosol. 3-Hydroxy-OPC6-CoA:NAD+ Oxidoreductase, encoded by SAG0044_RS118570.
- 3-Hydroxy-OPC8-CoA + NAD+ <-> 3-Oxo-OPC8-CoA + H+ + NADH in the cytosol. 3-Hydroxy-OPC8-CoA:NAD+ Oxidoreductase, encoded by SAG0044_RS118570.